tRNA Charging in an organism or community that the file does not name
Subsystem of iJL197 (jclachance/iJL208), a genome-scale metabolic model of an organism or community that the file does not name. It holds 21 reactions and 25 genes.

1. Alanyl-tRNA synthetase, EC 6.1.1.7
   L-Alanine + ATP + tRNA(Ala) → L-Alanyl-tRNA(Ala) + AMP + Diphosphate  (cytosol)
   Genes: alaS [Mfl613]

2. Arginyl-tRNA synthetase, EC 6.1.1.19
   L-Arginine + ATP + tRNA(Arg) → AMP + L-Arginyl-tRNA(Arg) + Diphosphate  (cytosol)
   Genes: argS [Mfl554]

3. aspartyl-tRNA(Asn) amidotransferase, EC 6.3.5.6
   L-Aspartyl-tRNA(Asn) + ATP + L-Glutamine + H2O → ADP + L-Asparaginyl-tRNA(Asn) + L-Glutamate + H+ + Phosphate  (cytosol)
   Genes: Mfl161 and gatA [Mfl162] Closed in the default model.

4. Asparaginyl-tRNA synthetase, EC 6.1.1.22
   L-Asparagine + ATP + tRNA(Asn) → AMP + L-Asparaginyl-tRNA(Asn) + Diphosphate  (cytosol)
   Genes: Mfl480

5. Aspartyl-tRNA synthetase, EC 6.1.1.12, 6.1.1.23
   L-Aspartate + ATP + tRNA(Asp) → AMP + L-Aspartyl-tRNA(Asp) + Diphosphate  (cytosol)
   Genes: aspS [Mfl365]

6. Cysteinyl-tRNA synthetase, EC 6.1.1.15, 6.1.1.16
   ATP + L-Cysteine + tRNA(Cys) → AMP + L-Cysteinyl-tRNA(Cys) + Diphosphate  (cytosol)
   Genes: cysS [Mfl087]

7. glutamyl-tRNA(Gln) amidotransferase, EC 6.3.5.7
   ATP + L-Glutamine + L-Glutamyl-tRNA(Gln) + H2O → ADP + L-Glutaminyl-tRNA(Gln) + L-Glutamate + H+ + Phosphate  (cytosol)
   Genes: Mfl161 and gatA [Mfl162] and gatB [Mfl163]

8. Glycyl-tRNA synthetase, EC 6.1.1.14
   ATP + Glycine + tRNA(Gly) → AMP + Glycyl-tRNA(Gly) + Diphosphate  (cytosol)
   Genes: Mfl268

9. Histidyl-tRNA synthetase, EC 6.1.1.21
   ATP + L-Histidine + tRNA(His) → AMP + L-Histidyl-tRNA(His) + Diphosphate  (cytosol)
   Genes: hisS [Mfl366]

10. Isoleucyl-tRNA synthetase, EC 6.1.1.5
   ATP + L-Isoleucine + tRNA(Ile) → AMP + L-Isoleucyl-tRNA(Ile) + Diphosphate  (cytosol)
   Genes: ileS [Mfl389]

11. Leucyl-tRNA synthetase, EC 6.1.1.4
   ATP + L-Leucine + tRNA(Leu) → AMP + L-Leucyl-tRNA(Leu) + Diphosphate  (cytosol)
   Genes: leuS [Mfl490]

12. Lysyl-tRNA synthetase, EC 6.1.1.6
   ATP + L-Lysine + tRNA(Lys) → AMP + L-Lysine-tRNA (Lys) + Diphosphate  (cytosol)
   Genes: Mfl673 or lysS [Mfl030]

13. Methionyl-tRNA synthetase, EC 6.1.1.10
   ATP + L-Methionine + tRNA(Met) → AMP + L-Methionyl-tRNA (Met) + Diphosphate  (cytosol)
   Genes: Mfl036

14. Methionyl-tRNA formyltransferase, EC 2.1.2.9
   10-Formyltetrahydrofolate + L-Methionyl-tRNA (Met) → N-Formylmethionyl-tRNA + H+ + 5,6,7,8-Tetrahydrofolate  (cytosol)
   Genes: fmt [Mfl409]

15. Phenylalanyl-tRNA synthetase, EC 6.1.1.20
   ATP + L-Phenylalanine + tRNA(Phe) → AMP + L-Phenylalanyl-tRNA(Phe) + Diphosphate  (cytosol)
   Genes: (pheT [Mfl398] and Mfl589) and pheS [Mfl399]

16. Prolyl-tRNA synthetase, EC 6.1.1.15
   ATP + L-Proline + tRNA(Pro) → AMP + Diphosphate + L-Prolyl-tRNA(Pro)  (cytosol)
   Genes: proS [Mfl476]

17. Seryl-tRNA synthetase, EC 6.1.1.11
   ATP + L-Serine + tRNA(Ser) → AMP + Diphosphate + L-Seryl-tRNA(Ser)  (cytosol)
   Genes: serS [Mfl017]

18. Threonyl-tRNA synthetase, EC 6.1.1.3
   ATP + L-Threonine + tRNA(Thr) → AMP + Diphosphate + L-Threonyl-tRNA(Thr)  (cytosol)
   Genes: Mfl177

19. Tryptophanyl-tRNA synthetase, EC 6.1.1.2
   ATP + tRNA(Trp) + L-Tryptophan → AMP + Diphosphate + L-Tryptophanyl-tRNA(Trp)  (cytosol)
   Genes: trpS [Mfl192]

20. tyrosyl-tRNA synthetase, EC 6.1.1.1
   ATP + tRNA(Tyr) + L-Tyrosine → AMP + Diphosphate + L-Tyrosyl-tRNA(Tyr)  (cytosol)
   Genes: tyrS [Mfl587]

21. Valyl-tRNA synthetase, EC 6.1.1.9
   ATP + tRNA(Val) + L-Valine → AMP + Diphosphate + L-Valyl-tRNA(Val)  (cytosol)
   Genes: valS [Mfl355]